Isoquinoline alkaloid biosynthesis in Allochromatium vinosum (strain ATCC 17899 / DSM 180 / NBRC 103801 / D)
Subsystem of Path2Models BMID000000140973, a genome-scale metabolic model of Allochromatium vinosum (strain ATCC 17899 / DSM 180 / NBRC 103801 / D). It holds 2 reactions and 3 genes.
The model assigns no subsystems; reactions are grouped by the KEGG pathway of their KEGG reaction, so a group may be only a fragment of its pathway. Arrows are two-way because the pipeline did not curate directions.

1. L-tyrosine:2-oxoglutarate aminotransferase (MNXR32524_i), EC 2.6.1.1, 2.6.1.5, 2.6.1.57, 2.6.1.9
   2-oxoglutarate + L-tyrosine zwitterion <-> 3-(4-hydroxyphenyl)pyruvate + L-glutamate  (intracellular)
   Genes: Alvin_0361 or Alvin_2083 or Alvin_2833

2. L-Tyrosine:oxygen oxidoreductase (deaminating) (MNXR14134_i), EC 1.4.3.2
   H(+) + H2O + dioxygen + L-tyrosine zwitterion <-> H(+) + NH4(+) + 3-(4-hydroxyphenyl)pyruvate + hydrogen peroxide  (intracellular)
   Genes: Alvin_0361 or Alvin_2083 or Alvin_2833